A KEGG organism pathway
Organism: Comamonas odontotermitis (Prokaryotes > Bacteria > Betaproteobacteria > Comamonas)
Derived from the reference map by orthology, which does not show that the pathway is active here.

## Reaction sequence 1
1. Acetyl-CoA + Oxaloacetate <=> Citrate. Citrate + CoA <=> Acetyl-CoA + H2O + Oxaloacetate (R00351, EC 2.3.3.1, 2.3.3.5). Catalysed by citrate synthase: LAD35_06360, LAD35_14240; 2-methylcitrate synthase: prpC (LAD35_07870).
2. Citrate => Isocitrate. Citrate <=> cis-Aconitate + H2O (R01325, EC 4.2.1.3). Catalysed by aconitate hydratase 2 / 2-methylisocitrate dehydratase: acnB (LAD35_06415); aconitate hydratase A / 2-methylisocitrate dehydratase: LAD35_05390. Then: Isocitrate <=> cis-Aconitate + H2O (R01900, EC 4.2.1.3). Catalysed by aconitate hydratase 2 / 2-methylisocitrate dehydratase: acnB; aconitate hydratase A / 2-methylisocitrate dehydratase: LAD35_05390. Alternatively: Citrate <=> Isocitrate (R01324, EC 4.2.1.3). Catalysed by aconitate hydratase 2 / 2-methylisocitrate dehydratase: acnB; aconitate hydratase A / 2-methylisocitrate dehydratase: LAD35_05390.
3. Isocitrate => 2-Oxoglutarate. Isocitrate + NADP+ <=> Oxalosuccinate + NADPH + H+ (R01899, EC 1.1.1.42). Catalysed by isocitrate dehydrogenase: icd (LAD35_13410), LAD35_13420. Then: Oxalosuccinate <=> 2-Oxoglutarate + CO2 (R00268, EC 1.1.1.42). Catalysed by isocitrate dehydrogenase: icd, LAD35_13420. Alternatively: Isocitrate + NADP+ <=> 2-Oxoglutarate + CO2 + NADPH + H+ (R00267, EC 1.1.1.42). Catalysed by isocitrate dehydrogenase: icd, LAD35_13420.
4. 2-Oxoglutarate + Enzyme N6-(lipoyl)lysine => [Dihydrolipoyllysine-residue succinyltransferase] S-succinyldihydrolipoyllysine. 2-Oxoglutarate + Thiamin diphosphate <=> 3-Carboxy-1-hydroxypropyl-ThPP + CO2 (R00621, EC 1.2.4.2). Catalysed by 2-oxoglutarate dehydrogenase E1 component: LAD35_07675. Then: 3-Carboxy-1-hydroxypropyl-ThPP + Enzyme N6-(lipoyl)lysine <=> [Dihydrolipoyllysine-residue succinyltransferase] S-succinyldihydrolipoyllysine + Thiamin diphosphate (R03316, EC 1.2.4.2). Catalysed by 2-oxoglutarate dehydrogenase E1 component: LAD35_07675. Alternatively: 2-Oxoglutarate + Enzyme N6-(lipoyl)lysine <=> [Dihydrolipoyllysine-residue succinyltransferase] S-succinyldihydrolipoyllysine + CO2 (R01700, EC 1.2.4.2). Catalysed by 2-oxoglutarate dehydrogenase E1 component: LAD35_07675.
5. [Dihydrolipoyllysine-residue succinyltransferase] S-succinyldihydrolipoyllysine => Succinyl-CoA + Enzyme N6-(dihydrolipoyl)lysine. Succinyl-CoA + Enzyme N6-(dihydrolipoyl)lysine <=> CoA + [Dihydrolipoyllysine-residue succinyltransferase] S-succinyldihydrolipoyllysine (R02570, EC 2.3.1.61). Catalysed by 2-oxoglutarate dehydrogenase E2 component (dihydrolipoamide succinyltransferase): odhB (LAD35_07680).
6. Enzyme N6-(dihydrolipoyl)lysine => Enzyme N6-(lipoyl)lysine. Enzyme N6-(dihydrolipoyl)lysine + NAD+ <=> Enzyme N6-(lipoyl)lysine + NADH + H+ (R07618, EC 1.8.1.4). Catalysed by dihydrolipoyl dehydrogenase: lpdA (LAD35_07690), lpdA (LAD35_10100).
7. Succinyl-CoA <=> Succinate. ATP + Succinate + CoA <=> ADP + Orthophosphate + Succinyl-CoA (R00405, EC 6.2.1.5). Catalysed by succinyl-CoA synthetase alpha subunit: sucD (LAD35_19620); succinyl-CoA synthetase beta subunit: sucC (LAD35_19625). Alternatively: Succinyl-CoA + Acetate <=> Acetyl-CoA + Succinate (R10343, EC 2.8.3.18). Catalysed by succinyl-CoA:acetate CoA-transferase: LAD35_00790.
8. Succinate <=> Fumarate. Quinone + Succinate <=> Hydroquinone + Fumarate (R02164, EC 1.3.5.1). Catalysed by succinate dehydrogenase flavoprotein subunit: sdhA (LAD35_06375); succinate dehydrogenase iron-sulfur subunit: LAD35_06370; succinate dehydrogenase cytochrome b subunit: sdhC (LAD35_06385); succinate dehydrogenase membrane anchor subunit: sdhD (LAD35_06380).
9. Fumarate <=> (S)-Malate. (S)-Malate <=> Fumarate + H2O (R01082, EC 4.2.1.2). Catalysed by fumarate hydratase, class I: LAD35_15810; fumarate hydratase, class II: fumC (LAD35_15795).
10. (S)-Malate <=> Oxaloacetate. (S)-Malate + NAD+ <=> Oxaloacetate + NADH + H+ (R00342, EC 1.1.1.37). Catalysed by malate dehydrogenase: LAD35_06395.

## Reaction sequence 2
1. Glycerone phosphate <=> D-Glyceraldehyde 3-phosphate. D-Glyceraldehyde 3-phosphate <=> Glycerone phosphate (R01015, EC 5.3.1.1). Catalysed by triosephosphate isomerase (TIM): tpiA (LAD35_05990).
2. D-Glyceraldehyde 3-phosphate <=> 3-Phospho-D-glyceroyl phosphate. D-Glyceraldehyde 3-phosphate + Orthophosphate + NAD+ <=> 3-Phospho-D-glyceroyl phosphate + NADH + H+ (R01061, EC 1.2.1.12). Catalysed by glyceraldehyde 3-phosphate dehydrogenase (phosphorylating): gap (LAD35_00205).
3. 3-Phospho-D-glyceroyl phosphate <=> 3-Phospho-D-glycerate. ATP + 3-Phospho-D-glycerate <=> ADP + 3-Phospho-D-glyceroyl phosphate (R01512, EC 2.7.2.3). Catalysed by phosphoglycerate kinase: LAD35_19435.
4. 3-Phospho-D-glycerate <=> 2-Phospho-D-glycerate. 2-Phospho-D-glycerate <=> 3-Phospho-D-glycerate (R01518, EC 5.4.2.11). Catalysed by 2,3-bisphosphoglycerate-dependent phosphoglycerate mutase: gpmA (LAD35_04215); 2,3-bisphosphoglycerate-dependent phosphoglycerate mutase: LAD35_20750.
5. 2-Phospho-D-glycerate <=> Phosphoenolpyruvate. 2-Phospho-D-glycerate <=> Phosphoenolpyruvate + H2O (R00658, EC 4.2.1.11). Catalysed by enolase 1/2/3: eno (LAD35_08665).
6. Phosphoenolpyruvate => Pyruvate. ATP + Pyruvate <=> ADP + Phosphoenolpyruvate (R00200, EC 2.7.1.40). Catalysed by pyruvate kinase: pyk (LAD35_19315).

## Reaction sequence 3
1. Oxaloacetate + Propanoyl-CoA <=> 2-Methylcitrate. 2-Methylcitrate + CoA <=> Propanoyl-CoA + Oxaloacetate + H2O (R00931, EC 2.3.3.5). Catalysed by 2-methylcitrate synthase: prpC.
2. 2-Methylcitrate => 2-Methyl-trans-aconitate. 2-Methylcitrate <=> 2-Methyl-trans-aconitate + H2O (R11263, EC 4.2.1.117). Catalysed by 2-methylcitrate dehydratase (2-methyl-trans-aconitate forming): acnD (LAD35_07860).
3. 2-Methyl-trans-aconitate <=> (Z)-But-2-ene-1,2,3-tricarboxylate (R11264, EC 5.3.3.-). Catalysed by 2-methylaconitate isomerase: prpF (LAD35_07855).
4. (Z)-But-2-ene-1,2,3-tricarboxylate <=> (2S,3R)-3-Hydroxybutane-1,2,3-tricarboxylate. (2S,3R)-3-Hydroxybutane-1,2,3-tricarboxylate <=> (Z)-But-2-ene-1,2,3-tricarboxylate + H2O (R04425, EC 4.2.1.99). Catalysed by aconitate hydratase 2 / 2-methylisocitrate dehydratase: acnB; aconitate hydratase A / 2-methylisocitrate dehydratase: LAD35_05390.
5. (2S,3R)-3-Hydroxybutane-1,2,3-tricarboxylate <=> Succinate. (2S,3R)-3-Hydroxybutane-1,2,3-tricarboxylate <=> Pyruvate + Succinate (R00409, EC 4.1.3.30). Catalysed by isocitrate/methylisocitrate lyase: aceA (LAD35_07240).
6. Succinate <=> Fumarate. Reaction R02164 (sdhA, LAD35_06370, sdhC, sdhD), as in step 8 of reaction sequence 1.
7. Fumarate <=> (S)-Malate. Reaction R01082 (LAD35_15810, fumC), as in step 9 of reaction sequence 1.
8. (S)-Malate <=> Oxaloacetate. Reaction R00342 (LAD35_06395), as in step 10 of reaction sequence 1.

## Reaction sequence 4
1. D-Fructose 6-phosphate + D-Glyceraldehyde 3-phosphate <=> D-Erythrose 4-phosphate + D-Xylulose 5-phosphate (R01067, EC 2.2.1.1). Catalysed by transketolase: tkt (LAD35_00215).
2. D-Erythrose 4-phosphate + D-Fructose 6-phosphate <=> Sedoheptulose 7-phosphate + D-Glyceraldehyde 3-phosphate. Sedoheptulose 7-phosphate + D-Glyceraldehyde 3-phosphate <=> D-Erythrose 4-phosphate + D-Fructose 6-phosphate (R08575, EC 2.2.1.2). Catalysed by transaldolase: tal (LAD35_17795).
3. Sedoheptulose 7-phosphate + D-Glyceraldehyde 3-phosphate <=> D-Ribose 5-phosphate + D-Xylulose 5-phosphate (R01641, EC 2.2.1.1). Catalysed by transketolase: tkt.
4. D-Xylulose 5-phosphate <=> D-Ribulose 5-phosphate. D-Ribulose 5-phosphate <=> D-Xylulose 5-phosphate (R01529, EC 5.1.3.1). Catalysed by ribulose-phosphate 3-epimerase: rpe (LAD35_21050).
5. D-Ribulose 5-phosphate <=> D-Ribose 5-phosphate. D-Ribose 5-phosphate <=> D-Ribulose 5-phosphate (R01056, EC 5.3.1.6). Catalysed by ribose 5-phosphate isomerase A: rpiA (LAD35_10140).

## Reaction sequence 5
1. Acetyl-CoA + Oxaloacetate <=> Citrate. Reaction R00351 (LAD35_06360, LAD35_14240, prpC), as in step 1 of reaction sequence 1.
2. Citrate => cis-Aconitate. Reaction R01325 (acnB, LAD35_05390), as in step 2 of reaction sequence 1.
3. cis-Aconitate => Isocitrate. Reaction R01900 (acnB, LAD35_05390), as in step 2 of reaction sequence 1.
4. Isocitrate => Glyoxylate. Isocitrate <=> Succinate + Glyoxylate (R00479, EC 4.1.3.1). Catalysed by isocitrate/methylisocitrate lyase: aceA.
5. Acetyl-CoA + Glyoxylate <=> (S)-Malate. (S)-Malate + CoA <=> Acetyl-CoA + H2O + Glyoxylate (R00472, EC 2.3.3.9). Catalysed by malate synthase: LAD35_20440.
6. (S)-Malate <=> Oxaloacetate. Reaction R00342 (LAD35_06395), as in step 10 of reaction sequence 1.

## Reaction sequence 6
1. Glycine + Lipoylprotein <=> [Protein]-S8-aminomethyldihydrolipoyllysine + CO2 (R03425, EC 1.4.4.2). Catalysed by glycine cleavage system P protein (glycine dehydrogenase): gcvP (LAD35_11690).
2. [Protein]-S8-aminomethyldihydrolipoyllysine + Tetrahydrofolate <=> Dihydrolipoylprotein + 5,10-Methylenetetrahydrofolate + Ammonia (R04125, EC 2.1.2.10). Catalysed by glycine cleavage system T protein (aminomethyltransferase): gcvT (LAD35_11680).
3. Dihydrolipoylprotein => Lipoylprotein. Dihydrolipoylprotein + NAD+ <=> Lipoylprotein + NADH + H+ (R03815, EC 1.8.1.4). Catalysed by dihydrolipoyl dehydrogenase: lpdA.
4. From the substrate of step 2: Glycine + Tetrahydrofolate => Ammonia + 5,10-Methylenetetrahydrofolate. Glycine + Tetrahydrofolate + NAD+ <=> 5,10-Methylenetetrahydrofolate + Ammonia + CO2 + NADH + H+ (R01221, EC 1.4.1.27). Catalysed by glycine cleavage system P protein (glycine dehydrogenase): gcvP; dihydrolipoyl dehydrogenase: lpdA; glycine cleavage system T protein (aminomethyltransferase): gcvT; glycine cleavage system H protein: gcvH (LAD35_11685).

## Reaction sequence 7
1. 3-Phospho-D-glycerate => 3-Phosphonooxypyruvate. 3-Phospho-D-glycerate + NAD+ <=> 3-Phosphonooxypyruvate + NADH + H+ (R01513, EC 1.1.1.95). Catalysed by D-3-phosphoglycerate dehydrogenase / 2-oxoglutarate reductase: serA (LAD35_01780), LAD35_10595.
2. 3-Phosphonooxypyruvate => O-Phospho-L-serine. O-Phospho-L-serine + 2-Oxoglutarate <=> 3-Phosphonooxypyruvate + L-Glutamate (R04173, EC 2.6.1.52). Catalysed by phosphoserine aminotransferase: serC (LAD35_13710).
3. O-Phospho-L-serine => L-Serine. O-Phospho-L-serine + H2O <=> L-Serine + Orthophosphate (R00582, EC 3.1.3.3). Catalysed by phosphoserine phosphatase: serB (LAD35_15325).

## Reaction sequence 8
1. L-Serine => O-Acetyl-L-serine. L-Serine + Acetyl-CoA <=> O-Acetyl-L-serine + CoA (R00586, EC 2.3.1.30). Catalysed by serine O-acetyltransferase: cysE (LAD35_14500), LAD35_18620.
2. O-Acetyl-L-serine + Hydrogen sulfide => L-Cysteine. O-Acetyl-L-serine + Hydrogen sulfide <=> L-Cysteine + Acetate (R00897, EC 2.5.1.47). Catalysed by cysteine synthase: cysK (LAD35_02995).

## Reaction sequence 9 (genes listed for only part of it)
1. CO2 + D-Ribulose 1,5-bisphosphate => 3-Phospho-D-glycerate. Reaction R00024. No gene is listed for this step.
2. 3-Phospho-D-glycerate <=> 3-Phospho-D-glyceroyl phosphate. Reaction R01512 (LAD35_19435), as in step 3 of reaction sequence 2.
3. 3-Phospho-D-glyceroyl phosphate <=> D-Glyceraldehyde 3-phosphate. Reaction R01061 (gap), as in step 2 of reaction sequence 2.
4. D-Glyceraldehyde 3-phosphate <=> Glycerone phosphate. Reaction R01015 (tpiA), as in step 1 of reaction sequence 2.
5. D-Glyceraldehyde 3-phosphate + Glycerone phosphate <=> D-Fructose 1,6-bisphosphate. D-Fructose 1,6-bisphosphate <=> Glycerone phosphate + D-Glyceraldehyde 3-phosphate (R01068, EC 4.1.2.13). Catalysed by fructose-bisphosphate aldolase, class II: fba (LAD35_19295).
6. D-Fructose 1,6-bisphosphate => D-Fructose 6-phosphate. D-Fructose 1,6-bisphosphate + H2O <=> D-Fructose 6-phosphate + Orthophosphate (R00762, EC 3.1.3.11). Catalysed by fructose-1,6-bisphosphatase I: LAD35_08240.
7. D-Fructose 6-phosphate + D-Glyceraldehyde 3-phosphate <=> D-Erythrose 4-phosphate + D-Xylulose 5-phosphate. Reaction R01067 (tkt), as in step 1 of reaction sequence 4.
8. D-Erythrose 4-phosphate + Glycerone phosphate => Sedoheptulose 1,7-bisphosphate. Sedoheptulose 1,7-bisphosphate <=> Glycerone phosphate + D-Erythrose 4-phosphate (R01829, EC 4.1.2.13). Catalysed by fructose-bisphosphate aldolase, class II: fba.
9. From the product of step 7: D-Erythrose 4-phosphate + D-Fructose 6-phosphate <=> Sedoheptulose 7-phosphate + D-Glyceraldehyde 3-phosphate. Reaction R08575 (tal), as in step 2 of reaction sequence 4.
10. From the product of step 8: Sedoheptulose 1,7-bisphosphate => Sedoheptulose 7-phosphate. Reaction R01845. No gene is listed for this step.
11. Sedoheptulose 7-phosphate + D-Glyceraldehyde 3-phosphate <=> D-Ribose 5-phosphate + D-Xylulose 5-phosphate. Reaction R01641 (tkt), as in step 3 of reaction sequence 4.
12. D-Ribose 5-phosphate <=> D-Ribulose 5-phosphate. Reaction R01056 (rpiA), as in step 5 of reaction sequence 4.
13. From the product of step 11: D-Xylulose 5-phosphate <=> D-Ribulose 5-phosphate. Reaction R01529 (rpe), as in step 4 of reaction sequence 4.
14. D-Ribulose 5-phosphate => D-Ribulose 1,5-bisphosphate. Reaction R01523. No gene is listed for this step.

## Reaction sequence 10 (genes listed for only part of it)
1. beta-D-Glucose 6-phosphate => D-Glucono-1,5-lactone 6-phosphate. beta-D-Glucose 6-phosphate + NADP+ <=> D-Glucono-1,5-lactone 6-phosphate + NADPH + H+ (R02736, EC 1.1.1.363, 1.1.1.49). Catalysed by glucose-6-phosphate 1-dehydrogenase: zwf (LAD35_17815). Alternatively: beta-D-Glucose 6-phosphate + NAD+ <=> D-Glucono-1,5-lactone 6-phosphate + NADH + H+ (R10907, EC 1.1.1.363). Catalysed by glucose-6-phosphate 1-dehydrogenase: zwf.
2. D-Glucono-1,5-lactone 6-phosphate => 6-Phospho-D-gluconate. Reaction R02035. No gene is listed for this step.
3. 6-Phospho-D-gluconate => D-Ribulose 5-phosphate. Reaction R01528 or R10221. No gene is listed for this step.
4. D-Ribulose 5-phosphate <=> D-Xylulose 5-phosphate. Reaction R01529 (rpe), as in step 4 of reaction sequence 4.
5. From the product of step 3: D-Ribulose 5-phosphate <=> D-Ribose 5-phosphate. Reaction R01056 (rpiA), as in step 5 of reaction sequence 4.
6. D-Ribose 5-phosphate + D-Xylulose 5-phosphate <=> Sedoheptulose 7-phosphate + D-Glyceraldehyde 3-phosphate. Reaction R01641 (tkt), as in step 3 of reaction sequence 4.
7. Sedoheptulose 7-phosphate + D-Glyceraldehyde 3-phosphate <=> D-Erythrose 4-phosphate + D-Fructose 6-phosphate. Reaction R08575 (tal), as in step 2 of reaction sequence 4.
8. D-Erythrose 4-phosphate + D-Xylulose 5-phosphate <=> D-Fructose 6-phosphate + D-Glyceraldehyde 3-phosphate. Reaction R01067 (tkt), as in step 1 of reaction sequence 4.
9. D-Fructose 6-phosphate <=> alpha-D-Glucose 6-phosphate. alpha-D-Glucose 6-phosphate <=> D-Fructose 6-phosphate (R13199, EC 5.3.1.9). Catalysed by glucose-6-phosphate isomerase: pgi (LAD35_17790).
10. alpha-D-Glucose 6-phosphate <=> beta-D-Glucose 6-phosphate (R02739, EC 5.3.1.9). Catalysed by glucose-6-phosphate isomerase: pgi.

## Reaction sequence 11 (genes listed for only part of it)
1. Glycine => L-Serine. 5,10-Methylenetetrahydrofolate + Glycine + H2O <=> Tetrahydrofolate + L-Serine (R00945, EC 2.1.2.1). Catalysed by glycine hydroxymethyltransferase: LAD35_14220.
2. L-Serine => Hydroxypyruvate. Reaction R00588. No gene is listed for this step.
3. Hydroxypyruvate => D-Glycerate. Reaction R01388. No gene is listed for this step.
4. D-Glycerate => 2-Phospho-D-glycerate. D-Glycerate + ATP <=> 2-Phospho-D-glycerate + ADP (R08572, EC 2.7.1.165). Catalysed by glycerate 2-kinase: LAD35_18055.
5. 2-Phospho-D-glycerate <=> Phosphoenolpyruvate. Reaction R00658 (eno), as in step 5 of reaction sequence 2.
6. Phosphoenolpyruvate => Oxaloacetate. Orthophosphate + Oxaloacetate <=> H2O + Phosphoenolpyruvate + CO2 (R00345, EC 4.1.1.31). Catalysed by phosphoenolpyruvate carboxylase: ppc (LAD35_14775).
7. Oxaloacetate <=> (S)-Malate. Reaction R00342 (LAD35_06395), as in step 10 of reaction sequence 1.
8. (S)-Malate => L-Malyl-CoA. Reaction R01256. No gene is listed for this step.
9. L-Malyl-CoA <=> Glyoxylate. Reaction R00473. No gene is listed for this step.
10. Glyoxylate => Glycine. Reaction R00588. No gene is listed for this step.

## Reaction sequence 12 (genes listed for only part of it)
1. beta-D-Glucose 6-phosphate => D-Glucono-1,5-lactone 6-phosphate. Reaction R02736 (zwf), as in step 1 of reaction sequence 10.
2. D-Glucono-1,5-lactone 6-phosphate => 6-Phospho-D-gluconate. Reaction R02035. No gene is listed for this step.
3. 6-Phospho-D-gluconate => 2-Dehydro-3-deoxy-6-phospho-D-gluconate. 6-Phospho-D-gluconate <=> 2-Dehydro-3-deoxy-6-phospho-D-gluconate + H2O (R02036, EC 4.2.1.12). Catalysed by phosphogluconate dehydratase: edd (LAD35_09085).
4. 2-Dehydro-3-deoxy-6-phospho-D-gluconate <=> D-Glyceraldehyde 3-phosphate + Pyruvate (R05605, EC 4.1.2.14). Catalysed by 2-dehydro-3-deoxyphosphogluconate aldolase / (4S)-4-hydroxy-2-oxoglutarate aldolase: eda (LAD35_09090).

## Reaction sequence 13 (genes listed for only part of it)
1. Propanoyl-CoA => (S)-Methylmalonyl-CoA. ATP + Propanoyl-CoA + HCO3- <=> ADP + Orthophosphate + (S)-Methylmalonyl-CoA (R01859, EC 6.4.1.3). Catalysed by propionyl-CoA carboxylase alpha subunit: accC (LAD35_09045); propionyl-CoA carboxylase beta subunit: LAD35_09030; acetyl-CoA/propionyl-CoA/long-chain acyl-CoA carboxylase, biotin carboxylase, biotin carboxyl carrier protein: LAD35_00765.
2. (S)-Methylmalonyl-CoA => (R)-Methylmalonyl-CoA. Reaction R02765. No gene is listed for this step.
3. (R)-Methylmalonyl-CoA <=> Succinyl-CoA (R00833, EC 5.4.99.2). Catalysed by methylmalonyl-CoA mutase: scpA (LAD35_09005).

## Further reactions
Acetyl-CoA => Malonyl-CoA. ATP + Acetyl-CoA + HCO3- <=> ADP + Orthophosphate + Malonyl-CoA (R00742, EC 6.4.1.2). Catalysed by acetyl-CoA carboxylase, biotin carboxylase subunit: accC (LAD35_03285); acetyl-CoA carboxylase carboxyl transferase subunit alpha: LAD35_13065; acetyl-CoA carboxylase carboxyl transferase subunit beta: accD (LAD35_04585); acetyl-CoA carboxylase biotin carboxyl carrier protein: accB (LAD35_03280); acetyl-CoA/propionyl-CoA/long-chain acyl-CoA carboxylase, biotin carboxylase, biotin carboxyl carrier protein: LAD35_00765.
3-Methylfumaryl-CoA => (3S)-Citramalyl-CoA. 3-Methylfumaryl-CoA + H2O <=> (3S)-Citramalyl-CoA (R09282, EC 4.2.1.153). Catalysed by 3-methylfumaryl-CoA hydratase: LAD35_00905.
(S)-3-Hydroxybutanoyl-CoA <=> Acetoacetyl-CoA. (S)-3-Hydroxybutanoyl-CoA + NAD+ <=> Acetoacetyl-CoA + NADH + H+ (R01975, EC 1.1.1.35). Catalysed by 3-hydroxyacyl-CoA dehydrogenase: LAD35_16565, LAD35_21835.
Acetoacetyl-CoA <=> Acetyl-CoA. 2 Acetyl-CoA <=> CoA + Acetoacetyl-CoA (R00238, EC 2.3.1.16, 2.3.1.9). Catalysed by acetyl-CoA C-acetyltransferase: LAD35_00885, LAD35_02775, LAD35_10265, LAD35_10340, LAD35_11785, LAD35_16560, LAD35_18040.
Pyruvate => Phosphoenolpyruvate. ATP + Pyruvate + H2O <=> AMP + Phosphoenolpyruvate + Orthophosphate (R00199, EC 2.7.9.2). Catalysed by pyruvate, water dikinase: ppsA (LAD35_13870), LAD35_17070.
Acetoacetyl-CoA <=> (R)-3-Hydroxybutanoyl-CoA. (R)-3-Hydroxybutanoyl-CoA + NADP+ <=> Acetoacetyl-CoA + NADPH + H+ (R01977, EC 1.1.1.36). Catalysed by acetoacetyl-CoA reductase: phbB (LAD35_10260).
Acetate => Acetyl-CoA. ATP + Acetate + CoA <=> AMP + Diphosphate + Acetyl-CoA (R00235, EC 6.2.1.1). Catalysed by acetyl-CoA synthetase: acs (LAD35_05515).
10-Formyltetrahydrofolate => 5,10-Methenyltetrahydrofolate. 5,10-Methenyltetrahydrofolate + H2O <=> 10-Formyltetrahydrofolate + H+ (R01655, EC 3.5.4.9). Catalysed by methylenetetrahydrofolate dehydrogenase (NADP+) / methenyltetrahydrofolate cyclohydrolase: folD (LAD35_10125).
5,10-Methenyltetrahydrofolate => 5,10-Methylenetetrahydrofolate. 5,10-Methylenetetrahydrofolate + NADP+ <=> 5,10-Methenyltetrahydrofolate + NADPH (R01220, EC 1.5.1.5). Catalysed by methylenetetrahydrofolate dehydrogenase (NADP+) / methenyltetrahydrofolate cyclohydrolase: folD.
5,10-Methylenetetrahydrofolate => 5-Methyltetrahydrofolate. 5-Methyltetrahydrofolate + NAD+ <=> 5,10-Methylenetetrahydrofolate + NADH + H+ (R07168, EC 1.5.1.54). Catalysed by methylenetetrahydrofolate reductase (NADH): metF (LAD35_18290).
Propanoyl-CoA => Propenoyl-CoA. Electron-transferring flavoprotein + Propanoyl-CoA <=> Reduced electron-transferring flavoprotein + Propenoyl-CoA (R04432, EC 1.3.8.1). Catalysed by butyryl-CoA dehydrogenase: LAD35_02795.
3-Oxopropanoate => Acetyl-CoA. 3-Oxopropanoate + CoA + NAD+ <=> Acetyl-CoA + CO2 + NADH + H+ (R00705, EC 1.2.1.18, 1.2.1.27). Catalysed by malonate-semialdehyde dehydrogenase (acetylating) / methylmalonate-semialdehyde dehydrogenase: LAD35_00355, LAD35_09405.
3-Oxopropanoate => Acetyl-CoA. 3-Oxopropanoate + CoA + NADP+ <=> Acetyl-CoA + CO2 + NADPH + H+ (R00706, EC 1.2.1.18). Catalysed by malonate-semialdehyde dehydrogenase (acetylating) / methylmalonate-semialdehyde dehydrogenase: LAD35_00355, LAD35_09405.
(S)-Malate <=> Pyruvate + CO2. (S)-Malate + NADP+ <=> Pyruvate + CO2 + NADPH + H+ (R00216, EC 1.1.1.40). Catalysed by malate dehydrogenase (oxaloacetate-decarboxylating)(NADP+): LAD35_00340, LAD35_05230.
D-Ribose 5-phosphate <=> 5-Phospho-alpha-D-ribose 1-diphosphate. ATP + D-Ribose 5-phosphate <=> AMP + 5-Phospho-alpha-D-ribose 1-diphosphate (R01049, EC 2.7.6.1). Catalysed by ribose-phosphate pyrophosphokinase: LAD35_16860.
2-Oxoglutarate <=> L-Glutamate. L-Glutamate + NADP+ + H2O <=> 2-Oxoglutarate + Ammonia + NADPH + H+ (R00248, EC 1.4.1.3). Catalysed by glutamate dehydrogenase (NAD(P)+): LAD35_00965.
Pyruvate => Acetyl-CoA. Pyruvate + CoA + NAD+ <=> Acetyl-CoA + CO2 + NADH + H+ (R00209, EC 1.2.1.104). Catalysed by pyruvate dehydrogenase E1 component: aceE (LAD35_10110), mdeB (LAD35_21435); dihydrolipoyl dehydrogenase: lpdA; pyruvate dehydrogenase E2 component (dihydrolipoyllysine-residue acetyltransferase): aceF (LAD35_10105).
Succinate semialdehyde <=> 4-Hydroxybutanoic acid. 4-Hydroxybutanoic acid + NAD+ <=> Succinate semialdehyde + NADH + H+ (R01644, EC 1.1.1.61). Catalysed by 4-hydroxybutyrate dehydrogenase / sulfolactaldehyde 3-reductase: LAD35_04455.
Butanoyl-CoA => Crotonoyl-CoA. Butanoyl-CoA + FAD <=> FADH2 + Crotonoyl-CoA (R01175, EC 1.3.8.1). Catalysed by butyryl-CoA dehydrogenase: LAD35_02795.
(S)-3-Hydroxybutanoyl-CoA <=> Acetoacetyl-CoA. (S)-3-Hydroxybutanoyl-CoA + NADP+ <=> Acetoacetyl-CoA + NADPH + H+ (R01976, EC 1.1.1.157). Catalysed by 3-hydroxybutyryl-CoA dehydrogenase: LAD35_20550.
2-Oxoglutarate => Succinyl-CoA. 2-Oxoglutarate + CoA + NAD+ <=> Succinyl-CoA + CO2 + NADH + H+ (R08549, EC 1.2.1.105). Catalysed by 2-oxoglutarate dehydrogenase E1 component: LAD35_07675; dihydrolipoyl dehydrogenase: lpdA; 2-oxoglutarate dehydrogenase E2 component (dihydrolipoamide succinyltransferase): odhB.
alpha-D-Glucose 6-phosphate <=> beta-D-Fructose 6-phosphate (R02740, EC 5.3.1.9). Catalysed by glucose-6-phosphate isomerase: pgi.
L-Serine => Ammonia + Pyruvate. L-Serine <=> Pyruvate + Ammonia (R00220, EC 4.3.1.17, 4.3.1.19). Catalysed by L-serine dehydratase: LAD35_00700; threonine dehydratase: LAD35_01120, ilvA (LAD35_17890), LAD35_21925.
Formate => CO2. Formate + NAD+ <=> H+ + CO2 + NADH (R00519, EC 1.17.1.9). Catalysed by formate dehydrogenase major subunit: fdnG (LAD35_03405); formate dehydrogenase iron-sulfur subunit: fdxH (LAD35_03400); formate dehydrogenase subunit gamma: LAD35_03395.
D-Gluconic acid => 6-Phospho-D-gluconate. ATP + D-Gluconic acid <=> ADP + 6-Phospho-D-gluconate (R01737, EC 2.7.1.12). Catalysed by gluconokinase: LAD35_09065.
Formaldehyde => Formate. S-Formylglutathione + H2O <=> Formate + Glutathione (R00527, EC 3.1.2.12). Catalysed by S-formylglutathione hydrolase: fghA (LAD35_17440).
Formaldehyde => Formate. S-(Hydroxymethyl)glutathione + NAD+ <=> S-Formylglutathione + NADH + H+ (R06983, EC 1.1.1.284). Catalysed by S-(hydroxymethyl)glutathione dehydrogenase / alcohol dehydrogenase: LAD35_17450.

This pathway is Carbon metabolism - Comamonas odontotermitis.
KEGG pathway codo01200
Class: Pathway map

Carbon metabolism is the most basic aspect of life. This map presents an overall view of central carbon metabolism, where the number of carbons is shown for each compound denoted by a circle, excluding a cofactor (CoA, CoM, THF, or THMPT) that is replaced by an asterisk. The map contains carbon utilization pathways of glycolysis (map00010), pentose phosphate pathway (map00030), and citrate cycle (map00020), and six known carbon fixation pathways (map00710 and map00720) as well as some pathways of methane metabolism (map00680). The six carbon fixation pathways are: (1) reductive pentose phosphate cycle (Calvin cycle) in plants and cyanobacteria that perform oxygenic photosynthesis, (2) reductive citrate cycle in photosynthetic green sulfur bacteria and some chemolithoautotrophs, (3) 3-hydroxypropionate bi-cycle in photosynthetic green nonsulfur bacteria, two variants of 4-hydroxybutyrate pathways in Crenarchaeota called (4) hydroxypropionate-hydroxybutyrate cycle and (5) dicarboxylate-hydroxybutyrate cycle, and (6) reductive acetyl-CoA pathway in methanogenic bacteria.

## Modules complete in this genome
Serine biosynthesis, glycerate-3P => serine (M00020)
Cysteine biosynthesis, serine => cysteine (M00021)
Citrate cycle, first carbon oxidation, oxaloacetate => 2-oxoglutarate (M00010)
Citrate cycle, second carbon oxidation, 2-oxoglutarate => oxaloacetate (M00011)
Glyoxylate cycle (M00012)
Glycolysis, core module involving three-carbon compounds (M00002)
PRPP biosynthesis, ribose-5P => PRPP (M00005)
Pentose phosphate pathway, non-oxidative phase, fructose-6P => ribose-5P (M00007)
Citrate cycle (TCA cycle, Krebs cycle) (M00009)
Glycine cleavage system (M00621)
CAM (Crassulacean acid metabolism), dark (M00168)
Pyruvate oxidation, pyruvate => acetyl-CoA (M00307)
Methylcitrate cycle (M00982)
